Drug metabolism in Homo sapiens (part 3 of 4)
Subsystem of blankName (saracardoso/Metabolic_Models), a genome-scale metabolic model of Homo sapiens. It holds 572 reactions and 55 genes.

- 3'-S-hydroxy-pravastatin [endoplasmic reticulum] -> 3'-S-hydroxy-pravastatin [cytosol]. 3HPVSitr, no gene assigned. Closed in the default model.
- ATP [cytosol] + H2O [cytosol] + 3'-S-hydroxy-pravastatin [cytosol] -> ADP [cytosol] + H+ [cytosol] + Pi [cytosol] + 3'-S-hydroxy-pravastatin [extracellular]. efflux of 3-S-hydroxy-pravastatin into bile, encoded by ABCC2 or ABCB11 or ABCG2. PMID 16714062, 17177112. Closed in the default model.
- 3'-S-hydroxy-pravastatin [cytosol] <-> 3'-S-hydroxy-pravastatin [extracellular]. 3-hydroxy pravastatin exit into portal blood, no gene assigned. PMID 11192473.
- HCO3- [cytosol] + 3'-S-hydroxy-pravastatin [extracellular] -> HCO3- [extracellular] + 3'-S-hydroxy-pravastatin [cytosol]. uptake of 3-hydroxy pravastatin by hepatocytes, encoded by SLCO1B1 or SLCO2B1. PMID 17177112. Closed in the default model.
- ATP + CoA + 3'-S-hydroxy-pravastatin -> AMP + PPi + 3'-S-hydroxy-pravastatin-CoA in the cytosol. 3HPVSCOAhc, no gene assigned.
- H2O + 3'-hydroxy-simvastatin-lactone form -> H+ + 3'-hydroxy-simvastatin-acid form in the cytosol. conversion of 3-hydroxy simvastatin lactone to acid form (EC 3.1.1.2), encoded by PON3. PMID 1976071, 9321523. Closed in the default model.
- ATP [cytosol] + H2O [cytosol] + 3'-hydroxy-simvastatin-acid form [cytosol] -> ADP [cytosol] + H+ [cytosol] + Pi [cytosol] + 3'-hydroxy-simvastatin-acid form [extracellular]. efflux of 3-hydroxy-simvastatin-acid form into bile, no gene assigned. Closed in the default model.
- 6'-beta-hydroxy simvastatin lactone -> 3'-hydroxy-simvastatin-lactone form in the endoplasmic reticulum. acid catalyzed rearrangement of 6-beta-hydroxy-simvastatin to 3-hydroxy simvastatin (EC 1.14.13.-, 1.14.14.1), encoded by CYP2D6 or CYP3A5 or CYP2C8 or CYP3A4. PMID 9321523, 9804052, 1976071, 1971563, 15998357, 9217719, 16388406. Closed in the default model.
- 3'-hydroxy-simvastatin-lactone form [endoplasmic reticulum] -> 3'-hydroxy-simvastatin-lactone form [cytosol]. 3HSMVitr, no gene assigned. Closed in the default model.
- pravastatin -> 3-alpha-iso-pravastatin in the cytosol. isomerization of pravastatin to 3-alpha-iso-pravastatin in hepatocytes, no gene assigned. PMID 9929499, 1680649, 11192473, 9804052. Closed in the default model.
- H+ + NADPH + O2 + acetaminophen/paracetamol -> H2O + NADP+ + 3-hydroxy-acetaminophen in the endoplasmic reticulum. oxidation of acetaminophen to 3-OH-acetaminophen in hepatocytes (EC 1.14.13.-), encoded by CYP2E1 or CYP2A6. PMID 11095574. Closed in the default model.
- ATP [cytosol] + H2O [cytosol] + 4-beta-OH-gliclazide [cytosol] -> ADP [cytosol] + H+ [cytosol] + Pi [cytosol] + 4-beta-OH-gliclazide [extracellular]. excretion of 4-beta-OH-gliclazide into bile, no gene assigned. PMID 1794262. Closed in the default model.
- H+ + NADPH + O2 + Gliclazide -> H2O + NADP+ + 4-beta-OH-gliclazide in the endoplasmic reticulum. oxidation of gliclazide to 4-beta-OH-gliclazide in hepatocytes, no gene assigned. PMID 18204476, 1794262, 17517049, 8825191, 3984386. Closed in the default model.
- 4-beta-OH-gliclazide [endoplasmic reticulum] -> 4-beta-OH-gliclazide [cytosol]. 4BHGLZitr, no gene assigned. Closed in the default model.
- 4-beta-OH-gliclazide [cytosol] -> 4-beta-OH-gliclazide [extracellular]. excretion of 4-beta-OH-gliclazide into hepatic vein, no gene assigned. PMID 8825191. Closed in the default model.
- 4-OH-midazolam-glucuronide [cytosol] -> 4-OH-midazolam-glucuronide [extracellular]. efflux of 4-OH-midazolam-glucuronide into hepatic vein, no gene assigned. PMID 18256203, 7199324. Closed in the default model.
- UDP-glucuronate + 4-OH-midazolam -> H+ + UDP + 4-OH-midazolam-glucuronide in the endoplasmic reticulum. glucuronidation of 4-OH-midazolam in enterocytes, encoded by UGT2B4 or UGT2B7 or UGT1A4. PMID 8689807, 3196361, 8185679, 18256203, 17998299. Closed in the default model.
- 4-OH-midazolam-glucuronide [endoplasmic reticulum] -> 4-OH-midazolam-glucuronide [cytosol]. 4HMDGLUCitr, no gene assigned. Closed in the default model.
- H+ + NADPH + O2 + Midazolam -> H2O + NADP+ + 4-OH-midazolam in the endoplasmic reticulum. oxidation of midazolam to 4-OH-midazolam in hepatocytes (EC 1.14.13.-, 1.14.14.1), encoded by CYP3A5 or CYP3A4. PMID 8689807, 3196361, 8185679, 18256203, 17635335. Closed in the default model.
- 4-OH-midazolam [endoplasmic reticulum] -> 4-OH-midazolam [cytosol]. 4OHMDZitr, no gene assigned. Closed in the default model.
- 4-OH-midazolam [cytosol] -> 4-OH-midazolam [extracellular]. efflux of 4-OH-midazolam into hepatic vein, no gene assigned. PMID 18256203, 7199324. Closed in the default model.
- H+ + NADPH + O2 + triol metabolite of pravastatin -> 2 H2O + NADP+ + 3-keto-5,6,-dihydroxy-pravastatin in the endoplasmic reticulum. oxidation of triol metabolite to 3-keto-5,6,-dihydroxy-pravastatin in hepatocytes (EC 1.14.13.-), encoded by CYP3A4. PMID 9929499, 1680649, 9804052, 11192474. Closed in the default model.
- 3-keto-5,6,-dihydroxy-pravastatin [endoplasmic reticulum] -> 3-keto-5,6,-dihydroxy-pravastatin [cytosol]. 56DHPVSitr, no gene assigned. Closed in the default model.
- ATP [cytosol] + H2O [cytosol] + 3-keto-5,6,-dihydroxy-pravastatin [cytosol] -> ADP [cytosol] + H+ [cytosol] + Pi [cytosol] + 3-keto-5,6,-dihydroxy-pravastatin [extracellular]. efflux of 3-keto-5,6,-dihydroxy-pravastatin into bile, encoded by ABCC2 or ABCB11 or ABCG2. PMID 16714062, 17177112. Closed in the default model.
- 3-keto-5,6,-dihydroxy-pravastatin [cytosol] -> 3-keto-5,6,-dihydroxy-pravastatin [extracellular]. exit of 3-keto-5,6,-dihydroxy-pravastatin into hepatic vein, no gene assigned. PMID 1680649, 11192473, 9804052, 16714062, 18563955. Closed in the default model.
- UDP-glucuronate + 5-hydroxy-fluvastatin -> H+ + UDP + 5-hydroxy-fluvastatin-glucuronide in the endoplasmic reticulum. glucuronidation of 5-hydroxy-fluvastatin, no gene assigned. PMID 8104114. Closed in the default model.
- H+ + NADPH + O2 + fluvastatin -> H2O + NADP+ + 5-hydroxy-fluvastatin in the endoplasmic reticulum. oxidation of fluvastatin to 5-hydroxy-fluvastatin in hepatocytes (EC 1.14.13.-, 1.14.14.1), encoded by CYP2D6 or CYP2C9 or CYP2C8 or CYP3A4. PMID 10064574, 11368292, 8104114, 9804052. Closed in the default model.
- UDP-glucuronate + 5-hydroxy-fluvastatin -> H+ + UDP + 6-hydroxy-fluvastatin-glucuronide in the endoplasmic reticulum. glucuronidation of 6-hydroxy-fluvastatin, no gene assigned. PMID 8104114. Closed in the default model.
- 5-hydroxy-fluvastatin [endoplasmic reticulum] -> 5-hydroxy-fluvastatin [cytosol]. 5OHFVSitr, no gene assigned. Closed in the default model.
- ATP [cytosol] + H2O [cytosol] + 5-hydroxy-fluvastatin [cytosol] -> ADP [cytosol] + H+ [cytosol] + Pi [cytosol] + 5-hydroxy-fluvastatin [extracellular]. efflux of 5-hydroxy-fluvastatin into bile for excretion into faeces, no gene assigned. Closed in the default model.
- ATP [cytosol] + H2O [cytosol] + 6-alpha-OH-gliclazide [cytosol] -> ADP [cytosol] + H+ [cytosol] + Pi [cytosol] + 6-alpha-OH-gliclazide [extracellular]. excretion of 6-alpha-OH-gliclazide into bile, no gene assigned. PMID 1794262. Closed in the default model.
- H+ + NADPH + O2 + Gliclazide -> H2O + NADP+ + 6-alpha-OH-gliclazide in the endoplasmic reticulum. oxidation of gliclazide to 6-alpha-OH-gliclazide in hepatocytes, no gene assigned. PMID 18204476, 1794262, 17517049, 8825191, 3984386. Closed in the default model.
- 6-alpha-OH-gliclazide [endoplasmic reticulum] -> 6-alpha-OH-gliclazide [cytosol]. 6AHGLZitr, no gene assigned. Closed in the default model.
- 6-alpha-OH-gliclazide [cytosol] -> 6-alpha-OH-gliclazide [extracellular]. excretion of 6-alpha-OH-gliclazide into hepatic vein, no gene assigned. PMID 8825191. Closed in the default model.
- ATP [cytosol] + H2O [cytosol] + 6-beta-OH-gliclazide [cytosol] -> ADP [cytosol] + H+ [cytosol] + Pi [cytosol] + 6-beta-OH-gliclazide [extracellular]. excretion of 6-beta-OH-gliclazide into bile, no gene assigned. PMID 1794262. Closed in the default model.
- ATP [cytosol] + H2O [cytosol] + 6-beta-OH-gliclazide-glucuronide [cytosol] -> ADP [cytosol] + H+ [cytosol] + Pi [cytosol] + 6-beta-OH-gliclazide-glucuronide [extracellular]. excretion of 6-beta-OH-gliclazide-glucuronide into bile, no gene assigned. PMID 1794262. Closed in the default model.
- UDP-glucuronate + 6-beta-OH-gliclazide -> H+ + UDP + 6-beta-OH-gliclazide-glucuronide in the endoplasmic reticulum. glucuronidation of 6-beta-OH-gliclazide-glucuronide in hepatocytes, no gene assigned. PMID 3984386. Closed in the default model.
- 6-beta-OH-gliclazide-glucuronide [endoplasmic reticulum] -> 6-beta-OH-gliclazide-glucuronide [cytosol]. 6BHGLZGLCitr, no gene assigned. Closed in the default model.
- 6-beta-OH-gliclazide-glucuronide [cytosol] -> 6-beta-OH-gliclazide-glucuronide [extracellular]. excretion of 6-beta-OH-gliclazide-glucuronide into hepatic vein, no gene assigned. PMID 8825191. Closed in the default model.
- H+ + NADPH + O2 + Gliclazide -> H2O + NADP+ + 6-beta-OH-gliclazide in the endoplasmic reticulum. oxidation of gliclazide to 6-beta-OH-gliclazide in hepatocytes (EC 1.14.13.-, 1.14.14.1), encoded by CYP2D6 or CYP2C9 or CYP2C8 or CYP2C19. PMID 18204476, 1794262, 17517049, 8825191, 3984386. Closed in the default model.
- 6-beta-OH-gliclazide [endoplasmic reticulum] -> 6-beta-OH-gliclazide [cytosol]. 6BHGLZitr, no gene assigned. Closed in the default model.
- 6-beta-OH-gliclazide [cytosol] -> 6-beta-OH-gliclazide [extracellular]. excretion of 6-beta-OH-gliclazide into hepatic vein, no gene assigned. PMID 8825191. Closed in the default model.
- NADPH + 2 O2 + 6'-exomethylene-simvastatin-lactone form -> H2O2 + NADP+ + 6'-beta-carboxy-simvastatin-lactone form in the endoplasmic reticulum. oxidation of 6-exomethylene simvastatin to 6-beta-hydroxy carboxy simvastatin lactone form (EC 1.14.13.-, 1.14.14.1), encoded by CYP2D6 or CYP3A5 or CYP2C8 or CYP3A4. PMID 9321523, 9804052, 1976071, 1971563, 15998357, 9217719, 16388406. Closed in the default model.
- ATP [cytosol] + H2O [cytosol] + 6-epipravastatin [cytosol] -> ADP [cytosol] + H+ [cytosol] + Pi [cytosol] + 6-epipravastatin [extracellular]. efflux of 6-epipravastatin into bile, encoded by ABCC2 or ABCB11 or ABCG2. PMID 16714062, 17177112. Closed in the default model.
- HCO3- [cytosol] + 6-epipravastatin [extracellular] -> HCO3- [extracellular] + 6-epipravastatin [cytosol]. uptake of 6-epi-pravastatin by hepatocytes, encoded by SLCO1B1 or SLCO2B1. PMID 17177112. Closed in the default model.
- 6-epipravastatin [cytosol] -> 6-epipravastatin [extracellular]. 6-epi-pravastatin exit into portal blood, no gene assigned. PMID 11192473. Closed in the default model.
- pravastatin -> 6-epipravastatin in the cytosol. isomerization of pravastatin to 6-epi-pravastatin in hepatocytes, no gene assigned. PMID 9929499, 1680649, 11192473, 9804052. Closed in the default model.
- H+ + H2O + NADPH + O2 + 6'-exomethylene-simvastatin-lactone form -> H2O2 + NADP+ + 6'-beta-hydroxy-methyl-simvastatin-lactone form in the endoplasmic reticulum. oxidation of 6-exomethylene simvastatin to 6-beta-hydroxy methyl simvastatin (EC 1.14.13.-, 1.14.14.1), encoded by CYP2D6 or CYP3A5 or CYP2C8 or CYP3A4. PMID 9321523, 9804052, 1976071, 1971563, 15998357, 9217719, 16388406. Closed in the default model.
- H2O + 6'-beta-hydroxy simvastatin lactone -> H+ + 6'-beta-hydroxy simvastatin acid in the cytosol. conversion of 6-beta-hydroxy simvastatin lactone to acid form (EC 3.1.1.2), encoded by PON3. PMID 1976071, 9321523. Closed in the default model.
- ATP [cytosol] + H2O [cytosol] + 6'-beta-hydroxy simvastatin acid [cytosol] -> ADP [cytosol] + H+ [cytosol] + Pi [cytosol] + 6'-beta-hydroxy simvastatin acid [extracellular]. efflux of 6-beta-hydroxy simvastatin acid into bile, no gene assigned. Closed in the default model.
- H+ + NADPH + O2 + simvastatin lactone form -> H2O + NADP+ + 6'-beta-hydroxy simvastatin lactone in the endoplasmic reticulum. oxidation of simvastatin to 6-beta-hydroxy simvastatin (EC 1.14.13.-, 1.14.14.1), encoded by CYP2D6 or CYP3A5 or CYP2C8 or CYP3A4. PMID 9321523, 9804052, 1976071, 1971563, 15998357, 9217719, 16388406. Closed in the default model.
- 6'-beta-hydroxy simvastatin lactone [endoplasmic reticulum] -> 6'-beta-hydroxy simvastatin lactone [cytosol]. 6HSMVitr, no gene assigned. Closed in the default model.
- H+ + NADPH + O2 + simvastatin lactone form -> 2 H2O + NADP+ + 6'-exomethylene-simvastatin-lactone form in the endoplasmic reticulum. oxidation of simvastatin to 6-exomethylene lactone form (EC 1.14.13.-, 1.14.14.1), encoded by CYP2D6 or CYP3A5 or CYP2C8 or CYP3A4. PMID 9321523, 9804052, 1976071, 1971563, 15998357, 9217719, 16388406. Closed in the default model.
- H+ + NADPH + O2 + fluvastatin -> H2O + NADP+ + 6-hydroxy-fluvastatin in the endoplasmic reticulum. oxidation of fluvastatin to 6-hydroxy-fluvastatin in hepatocytes (EC 1.14.13.-), encoded by CYP2C9. PMID 10064574, 11368292, 8104114, 9804052. Closed in the default model.
- ATP [cytosol] + H2O [cytosol] + 7-alpha-OH-gliclazide [cytosol] -> ADP [cytosol] + H+ [cytosol] + Pi [cytosol] + 7-alpha-OH-gliclazide [extracellular]. excretion of 7-alpha-OH-gliclazide into bile, no gene assigned. PMID 1794262. Closed in the default model.
- H+ + NADPH + O2 + Gliclazide -> H2O + NADP+ + 7-alpha-OH-gliclazide in the endoplasmic reticulum. oxidation of gliclazide to 7-alpha-OH-gliclazide in hepatocytes, no gene assigned. PMID 18204476, 1794262, 17517049, 8825191, 3984386. Closed in the default model.
- 7-alpha-OH-gliclazide [endoplasmic reticulum] -> 7-alpha-OH-gliclazide [cytosol]. 7AHGLZitr, no gene assigned. Closed in the default model.
- 7-alpha-OH-gliclazide [cytosol] -> 7-alpha-OH-gliclazide [extracellular]. excretion of 7-alpha-OH-gliclazide into hepatic vein, no gene assigned. PMID 8825191. Closed in the default model.
- ATP [cytosol] + H2O [cytosol] + 7-beta-OH-gliclazide [cytosol] -> ADP [cytosol] + H+ [cytosol] + Pi [cytosol] + 7-beta-OH-gliclazide [extracellular]. excretion of 7-beta-OH-gliclazide into bile, no gene assigned. PMID 1794262. Closed in the default model.
- ATP [cytosol] + H2O [cytosol] + 7-beta-OH-gliclazide-glucuronide [cytosol] -> ADP [cytosol] + H+ [cytosol] + Pi [cytosol] + 7-beta-OH-gliclazide-glucuronide [extracellular]. excretion of 7-beta-OH-gliclazide-glucuronide into bile, no gene assigned. PMID 1794262. Closed in the default model.
- UDP-glucuronate + 7-beta-OH-gliclazide -> H+ + UDP + 7-beta-OH-gliclazide-glucuronide in the endoplasmic reticulum. glucuronidation of 7-beta-OH-gliclazide-glucuronide in hepatocytes, no gene assigned. PMID 3984386. Closed in the default model.
- 7-beta-OH-gliclazide-glucuronide [endoplasmic reticulum] -> 7-beta-OH-gliclazide-glucuronide [cytosol]. 7BHGLZGLCitr, no gene assigned. Closed in the default model.
- 7-beta-OH-gliclazide-glucuronide [cytosol] -> 7-beta-OH-gliclazide-glucuronide [extracellular]. excretion of 7-beta-OH-gliclazide-glucuronide into hepatic vein, no gene assigned. PMID 8825191. Closed in the default model.
- H+ + NADPH + O2 + Gliclazide -> H2O + NADP+ + 7-beta-OH-gliclazide in the endoplasmic reticulum. oxidation of gliclazide to 7-beta-OH-gliclazide in hepatocytes (EC 1.14.13.-, 1.14.14.1), encoded by CYP2C9 or CYP2C8 or CYP2C19. PMID 18204476, 1794262, 17517049, 8825191, 3984386. Closed in the default model.
- 7-beta-OH-gliclazide [endoplasmic reticulum] -> 7-beta-OH-gliclazide [cytosol]. 7BHGLZitr, no gene assigned. Closed in the default model.
- 7-beta-OH-gliclazide [cytosol] -> 7-beta-OH-gliclazide [extracellular]. excretion of 7-beta-OH-gliclazide into hepatic vein, no gene assigned. PMID 8825191. Closed in the default model.
- ATP [cytosol] + H2O [cytosol] + acetaminophen/paracetamol [cytosol] -> ADP [cytosol] + H+ [cytosol] + Pi [cytosol] + acetaminophen/paracetamol [extracellular]. efflux of acetaminophen by P-gp from the enterocytes into lumen (EC 3.6.3.44), encoded by ABCB1. PMID 16930294, 20955690. Closed in the default model.
- acetaminophen/paracetamol [extracellular] <-> acetaminophen/paracetamol [cytosol]. uptake of acetaminophen by enterocytes, no gene assigned. PMID 8165189, 34689.
- acetaminophen/paracetamol [cytosol] -> acetaminophen/paracetamol [endoplasmic reticulum]. ACMPitr, no gene assigned. Closed in the default model.
- UDP-glucuronate + acetaminophen/paracetamol -> H+ + UDP + Acetaminophen glucuronide in the endoplasmic reticulum. glucuronidation of acetaminophen in hepatocytes (EC 2.4.1.17), encoded by UGT1A6 or UGT1A9 or UGT1A1. PMID 11714888, 11215692. Closed in the default model.
- Acetaminophen glucuronide [endoplasmic reticulum] -> Acetaminophen glucuronide [cytosol]. ACMPGLUitr, no gene assigned. Closed in the default model.
- ATP [cytosol] + H2O [cytosol] + Acetaminophen glucuronide [cytosol] -> ADP [cytosol] + H+ [cytosol] + Pi [cytosol] + Acetaminophen glucuronide [extracellular]. efflux of acetaminophen-glucuronide-conjugate from enterocytes into portal blood, encoded by ABCC3. Closed in the default model.
- ATP [cytosol] + H2O [cytosol] + Acetaminophen glucuronide [extracellular] -> ADP [cytosol] + H+ [cytosol] + Pi [cytosol] + Acetaminophen glucuronide [cytosol]. uptake of acetaminophen-glucuronide-conjugate by the hepatocytes, encoded by ABCC3. Closed in the default model.
- H+ + NADPH + O2 + acetaminophen/paracetamol -> 2 H2O + NADP+ + NAPQI in the endoplasmic reticulum. NAPQIhr, no gene assigned. Closed in the default model.
- 5 H+ + 6 NADPH + O2 + SAM + NAPQI + PAPS -> 5 H2O + 6 NADP+ + SAH + thiomethyl-conjugate-acetaminophen + PAP in the endoplasmic reticulum. TMACMPhr, no gene assigned. Closed in the default model.
- PAP [endoplasmic reticulum] -> PAP [cytosol]. PAPitr, no gene assigned. Closed in the default model.
- UDP-glucuronate + thiomethyl-conjugate-acetaminophen -> H+ + UDP + glucuronide-thiomethyl-acetaminophen conjugate in the endoplasmic reticulum. glucuronidation of thiomethyl-acetaminophen conjugate in hepatocytes, no gene assigned. PMID 1026559. Closed in the default model.
- H+ + NADPH + O2 + thiomethyl-conjugate-acetaminophen -> H2O + NADP+ + thiomethyl-sulphoxide-conjugate-acetaminophen in the endoplasmic reticulum. formation of thiomethyl-sulphoxide-conjugate of acetaminophen in hepatocytes, no gene assigned. PMID 11215692. Closed in the default model.
- UDP-glucuronate + thiomethyl-sulphoxide-conjugate-acetaminophen -> H+ + UDP + thiomethyl-sulphoxide-acetaminophen-glucuronide in the endoplasmic reticulum. glucuronidation of thiomethyl-sulphoxide-conjugate of acetaminophen in hepatocytes, no gene assigned. PMID 1026559. Closed in the default model.
- thiomethyl-sulphoxide-conjugate-acetaminophen [endoplasmic reticulum] -> thiomethyl-sulphoxide-conjugate-acetaminophen [cytosol]. THSACMPitr, no gene assigned. Closed in the default model.
- thiomethyl-conjugate-acetaminophen [endoplasmic reticulum] -> thiomethyl-conjugate-acetaminophen [cytosol]. TMACMPitr, no gene assigned. Closed in the default model.
- ATP [cytosol] + H2O [cytosol] + acetaminophen/paracetamol [extracellular] -> ADP [cytosol] + H+ [cytosol] + Pi [cytosol] + acetaminophen/paracetamol [cytosol]. uptake of acetaminophen by the hepatocytes, encoded by ABCC3. Closed in the default model.
- acetaminophen-glutathione-conjugate [extracellular] -> acetaminophen-glutathione-conjugate [cytosol]. uptake of acetaminophen-glutathione-conjugate into the enterocytes, no gene assigned. PMID 533560. Closed in the default model.
- ATP [cytosol] + H2O [cytosol] + acetaminophen-glutathione-conjugate [cytosol] -> ADP [cytosol] + H+ [cytosol] + Pi [cytosol] + acetaminophen-glutathione-conjugate [extracellular]. efflux of acetaminophen-glutathione-conjugate from enterocytes into portal blood, encoded by ABCC3. Closed in the default model.
- ATP [cytosol] + H2O [cytosol] + acetaminophen-glutathione-conjugate [extracellular] -> ADP [cytosol] + H+ [cytosol] + Pi [cytosol] + acetaminophen-glutathione-conjugate [cytosol]. uptake of acetaminophen-glutathione-conjugate by the hepatocytes, encoded by ABCC3. Closed in the default model.
- acetaminophen-glutathione-conjugate [cytosol] -> acetaminophen-glutathione-conjugate [endoplasmic reticulum]. ACMPGLUTitr, no gene assigned. Closed in the default model.
- acetaminophen-glutathione-conjugate -> glutamate + cysteine-conjugate-acetaminophen + glycine in the endoplasmic reticulum. ACMPGLUTTRsc, no gene assigned. Closed in the default model.
- glycine [endoplasmic reticulum] -> glycine [cytosol]. GLYitr, no gene assigned. Closed in the default model.
- cysteine-conjugate-acetaminophen [endoplasmic reticulum] -> cysteine-conjugate-acetaminophen [cytosol]. CYSACMPitr, no gene assigned. Closed in the default model.
- acetyl-CoA + cysteine-conjugate-acetaminophen -> CoA + H+ + acetaminophen-mercapturate-conjugate/N-acetyl-cysteine-acetaminophen in the cytosol. acetylation of cysteine-conjugate-acetaminophen in hepatocytes, no gene assigned. PMID 11215692. Closed in the default model.
- ATP [cytosol] + H2O [cytosol] + acetaminophen-mercapturate-conjugate/N-acetyl-cysteine-acetaminophen [cytosol] -> ADP [cytosol] + H+ [cytosol] + Pi [cytosol] + acetaminophen-mercapturate-conjugate/N-acetyl-cysteine-acetaminophen [extracellular]. efflux of acetaminophen-mercapturate-conjugate from enterocytes into portal blood, encoded by ABCC3. Closed in the default model.
- ATP [cytosol] + H2O [cytosol] + acetaminophen-mercapturate-conjugate/N-acetyl-cysteine-acetaminophen [extracellular] -> ADP [cytosol] + H+ [cytosol] + Pi [cytosol] + acetaminophen-mercapturate-conjugate/N-acetyl-cysteine-acetaminophen [cytosol]. uptake of acetaminophen-mercapturate-conjugate by the hepatocytes, encoded by ABCC3. Closed in the default model.
- ATP [cytosol] + H2O [cytosol] + cysteine-conjugate-acetaminophen [cytosol] -> ADP [cytosol] + H+ [cytosol] + Pi [cytosol] + cysteine-conjugate-acetaminophen [extracellular]. efflux of cysteine-conjugate-acetaminophen into hepatic vein, no gene assigned. PMID 1026559, 11215692. Closed in the default model.
- H+ + NADPH + O2 + AM1 (cyclosporine) -> H2O + NADP+ + AM19 (cyclosporine) in the endoplasmic reticulum. alternative pathway for formation of AM19 from AM1 in hepatocytes (EC 1.14.13.-, 1.14.14.1), encoded by CYP3A5 or CYP3A4. PMID 8595701. Closed in the default model.
- AM19 (cyclosporine) [endoplasmic reticulum] -> AM19 (cyclosporine) [cytosol]. AM19CSitr, no gene assigned. Closed in the default model.
- ATP [cytosol] + H2O [cytosol] + AM19 (cyclosporine) [cytosol] -> ADP [cytosol] + H+ [cytosol] + Pi [cytosol] + AM19 (cyclosporine) [extracellular]. efflux of AM19-cyclosporine into bile, no gene assigned. PMID 8361996, 8595701, 3276417, 1788988. Closed in the default model.
- AM19 (cyclosporine) [cytosol] -> AM19 (cyclosporine) [extracellular]. efflux of AM19-cyclosporine into hepatic vein, no gene assigned. PMID 8361996, 8595701, 3276417, 1788988. Closed in the default model.
- H+ + NADPH + O2 + AM9 (cyclosporine) -> H2O + NADP+ + AM19 (cyclosporine) in the endoplasmic reticulum. oxidation of AM9 to AM19 (cyclosporine) in hepatocytes, no gene assigned. PMID 8361996, 2568911, 10503812. Closed in the default model.
- H+ + SAH + AM1A (cyclosporine) -> SAM + AM1A4N (cyclosporine) in the cytosol. demethylation of AM1A to AM1A4N in hepatocytes, no gene assigned. PMID 8361996, 2568911, 10503812. Closed in the default model.
- ATP [cytosol] + H2O [cytosol] + AM1A4N (cyclosporine) [cytosol] -> ADP [cytosol] + H+ [cytosol] + Pi [cytosol] + AM1A4N (cyclosporine) [extracellular]. efflux of AM1A4N-cyclosporine into bile, no gene assigned. PMID 1788988, 8361996, 8595701, 3276417. Closed in the default model.
- O2 + AM1c (cyclosporine) -> H+ + H2O + AM1Ac (cyclosporine) in the endoplasmic reticulum. oxidation of AM1c to AM1Ac in hepatocytes (alternative mechanism), no gene assigned. PMID 8595701, 8361996. Closed in the default model.
- NADPH + O2 + AM1AL (cyclosporine) -> H2O + NADP+ + AM1A (cyclosporine) in the endoplasmic reticulum. formation of AM1A-cyclosporine in hepatocytes, no gene assigned. PMID 8361996, 2568911, 10503812. Closed in the default model.
- AM1A (cyclosporine) [endoplasmic reticulum] -> AM1A (cyclosporine) [cytosol]. AM1ACSitr, no gene assigned. Closed in the default model.
- ATP [cytosol] + H2O [cytosol] + AM1A (cyclosporine) [cytosol] -> ADP [cytosol] + H+ [cytosol] + Pi [cytosol] + AM1A (cyclosporine) [extracellular]. efflux of AM1A-cyclosporine into bile, no gene assigned. PMID 8361996, 8595701, 3276417, 1788988. Closed in the default model.
- AM1A (cyclosporine) [cytosol] -> AM1A (cyclosporine) [extracellular]. efflux of AM1A (cyclosporine) into portal blood, no gene assigned. PMID 8849485, 1389941, 8361996, 8595701. Closed in the default model.
- NADP+ + AM1 (cyclosporine) -> H+ + NADPH + AM1AL (cyclosporine) in the cytosol. formation of AM1AL-cyclosporine in hepatocytes, no gene assigned. PMID 8361996, 2568911, 10503812. Closed in the default model.
- ATP [cytosol] + H2O [cytosol] + AM1AL (cyclosporine) [cytosol] -> ADP [cytosol] + H+ [cytosol] + Pi [cytosol] + AM1AL (cyclosporine) [extracellular]. efflux of AM1AL-cyclosporine into bile, no gene assigned. PMID 1788988, 8361996, 8595701, 3276417. Closed in the default model.
- AM1AL (cyclosporine) [cytosol] -> AM1AL (cyclosporine) [extracellular]. efflux of AM1AL (cyclosporine) into portal blood, no gene assigned. PMID 8849485, 1389941, 8361996, 8595701. Closed in the default model.
- AM1AL (cyclosporine) [cytosol] -> AM1AL (cyclosporine) [endoplasmic reticulum]. AM1ALCSitr, no gene assigned. Closed in the default model.
- H+ + SAH + AM1c9 (cyclosporine) -> SAM + AM1c4N9 (cyclosporine) in the cytosol. demethylation of AM1c9 to AM1c4N9 in hepatocytes (alternative mechanism), no gene assigned. PMID 8595701, 8361996. Closed in the default model.
- ATP [cytosol] + H2O [cytosol] + AM1c4N9 (cyclosporine) [cytosol] -> ADP [cytosol] + H+ [cytosol] + Pi [cytosol] + AM1c4N9 (cyclosporine) [extracellular]. efflux of AM1c4N9-cyclosporine into bile, no gene assigned. PMID 1788988, 8361996, 8595701, 3276417. Closed in the default model.
- H+ + NADPH + O2 + AM1c (cyclosporine) -> H2O + NADP+ + AM1c9 (cyclosporine) in the endoplasmic reticulum. oxidation of AM1c to AM1c9 in hepatocytes (alternative mechanism), no gene assigned. PMID 8595701, 8361996. Closed in the default model.
- AM1c9 (cyclosporine) [endoplasmic reticulum] -> AM1c9 (cyclosporine) [cytosol]. AM1C9CSitr, no gene assigned. Closed in the default model.
- ATP [cytosol] + H2O [cytosol] + AM1c9 (cyclosporine) [cytosol] -> ADP [cytosol] + H+ [cytosol] + Pi [cytosol] + AM1c9 (cyclosporine) [extracellular]. efflux of AM1c9-cyclosporine into bile, no gene assigned. PMID 8361996, 8595701, 3276417, 1788988. Closed in the default model.
- AM1c9 (cyclosporine) [cytosol] -> AM1c9 (cyclosporine) [extracellular]. efflux of AM1c9-cyclosporine into hepatic vein, no gene assigned. PMID 8361996, 8595701, 3276417, 1788988. Closed in the default model.
- H+ + NADPH + O2 + cyclosporine -> H2O + NADP+ + AM1c (cyclosporine) in the endoplasmic reticulum. oxidation of cyclosporine to AM1c in hepatocytes, no gene assigned. PMID 8361996, 2568911, 10503812. Closed in the default model.
- UDP-glucuronate + AM1c (cyclosporine) -> H+ + UDP + AM1c-glucuronide (cyclosporine) in the endoplasmic reticulum. glucuronidation of AM1c in hepatocytes, no gene assigned. PMID 8361996. Closed in the default model.
- AM1c (cyclosporine) [endoplasmic reticulum] -> AM1c (cyclosporine) [cytosol]. AM1CCSitr, no gene assigned. Closed in the default model.
- ATP [cytosol] + H2O [cytosol] + AM1c (cyclosporine) [cytosol] -> ADP [cytosol] + H+ [cytosol] + Pi [cytosol] + AM1c (cyclosporine) [extracellular]. efflux of AM1c-cyclosporine into bile, no gene assigned. PMID 8361996, 8595701, 3276417, 1788988. Closed in the default model.
- AM1c (cyclosporine) [cytosol] -> AM1c (cyclosporine) [extracellular]. efflux of AM1c-cyclosporine into hepatic vein, no gene assigned. PMID 8361996, 8595701, 3276417, 1788988. Closed in the default model.
- H+ + NADPH + O2 + cyclosporine -> H2O + NADP+ + AM1 (cyclosporine) in the endoplasmic reticulum. oxidation of cyclosporine to AM1 in hepatocytes (EC 1.14.13.-, 1.14.14.1), encoded by CYP3A5 or CYP3A4. PMID 8361996, 2568911, 10503812. Closed in the default model.
- AM1 (cyclosporine) [endoplasmic reticulum] -> AM1 (cyclosporine) [cytosol]. AM1CSAitr, no gene assigned. Closed in the default model.
- AM1 (cyclosporine) [cytosol] -> AM1 (cyclosporine) [extracellular]. efflux of AM1 (cyclosporine) into portal blood, no gene assigned. PMID 8849485, 1389941, 8361996, 8595701. Closed in the default model.
- ATP [cytosol] + H2O [cytosol] + AM1 (cyclosporine) [cytosol] -> ADP [cytosol] + H+ [cytosol] + Pi [cytosol] + AM1 (cyclosporine) [extracellular]. efflux of AM1-cyclosporine into bile, no gene assigned. PMID 8361996, 8595701, 3276417, 1788988. Closed in the default model.
- H+ + SAH + AM9 (cyclosporine) -> SAM + AM4N9 (cyclosporine) in the cytosol. demethylation of AM9 to AM4N9 in hepatocytes, no gene assigned. PMID 8361996, 2568911, 10503812. Closed in the default model.
- AM4N9 (cyclosporine) [cytosol] -> AM4N9 (cyclosporine) [extracellular]. efflux of AM4N9-cyclosporine into hepatic vein, no gene assigned. PMID 8361996, 8595701, 3276417, 1788988. Closed in the default model.
- ATP [cytosol] + H2O [cytosol] + AM4N9 (cyclosporine) [cytosol] -> ADP [cytosol] + H+ [cytosol] + Pi [cytosol] + AM4N9 (cyclosporine) [extracellular]. efflux of AM4N9-cyclosporine into bile, no gene assigned. PMID 8361996, 8595701, 3276417, 1788988. Closed in the default model.
- H+ + NADPH + O2 + AM4N (cyclosporine) -> H2O + NADP+ + AM4N9 (cyclosporine) in the endoplasmic reticulum. oxidation of AM4N to AM4N9 in hepatocytes, no gene assigned. PMID 8361996, 2568911, 10503812. Closed in the default model.
- AM4N9 (cyclosporine) [endoplasmic reticulum] -> AM4N9 (cyclosporine) [cytosol]. AM4N9CSitr, no gene assigned. Closed in the default model.
- H+ + SAH + cyclosporine -> SAM + AM4N (cyclosporine) in the cytosol. demethylation of cyclosporine to AM4N in hepatocytes, no gene assigned. PMID 8361996, 2568911, 10503812. Closed in the default model.
- ATP [cytosol] + H2O [cytosol] + AM4N (cyclosporine) [cytosol] -> ADP [cytosol] + H+ [cytosol] + Pi [cytosol] + AM4N (cyclosporine) [extracellular]. efflux of AM4N-cyclosporine into bile, no gene assigned. PMID 8361996, 8595701, 3276417, 1788988. Closed in the default model.
- AM4N (cyclosporine) [cytosol] -> AM4N (cyclosporine) [extracellular]. efflux of AM4N (cyclosporine) into portal blood, no gene assigned. PMID 8849485, 1389941, 8361996, 8595701. Closed in the default model.
- AM4N (cyclosporine) [cytosol] -> AM4N (cyclosporine) [endoplasmic reticulum]. AM4NCSitr, no gene assigned. Closed in the default model.
- H+ + NADPH + O2 + cyclosporine -> H2O + NADP+ + AM9 (cyclosporine) in the endoplasmic reticulum. oxidation of cyclosporine to AM9 in hepatocytes (EC 1.14.13.-, 1.14.14.1), encoded by CYP3A5 or CYP3A4. PMID 8361996, 2568911, 10503812. Closed in the default model.
- AM9 (cyclosporine) [endoplasmic reticulum] -> AM9 (cyclosporine) [cytosol]. AM9CSAitr, no gene assigned. Closed in the default model.
- ATP [cytosol] + H2O [cytosol] + AM9 (cyclosporine) [cytosol] -> ADP [cytosol] + H+ [cytosol] + Pi [cytosol] + AM9 (cyclosporine) [extracellular]. efflux of AM9-cyclosporine into bile, no gene assigned. PMID 8361996, 8595701, 3276417, 1788988. Closed in the default model.
- AM9 (cyclosporine) [cytosol] -> AM9 (cyclosporine) [extracellular]. efflux of AM9 (cyclosporine) into portal blood, no gene assigned. PMID 8849485, 1389941, 8361996, 8595701. Closed in the default model.
- ATP [cytosol] + H2O [cytosol] + carboxy-gliclazide [cytosol] -> ADP [cytosol] + H+ [cytosol] + Pi [cytosol] + carboxy-gliclazide [extracellular]. excretion of carboxy-gliclazide into bile, no gene assigned. PMID 1794262. Closed in the default model.
- O2 + Methyl-hydroxy-gliclazide -> H+ + H2O + carboxy-gliclazide in the endoplasmic reticulum. oxidation of methyl-hydroxy-gliclazide to carboxy-gliclazide in hepatocytes, no gene assigned. PMID 18204476, 1794262, 17517049, 8825191, 3984386. Closed in the default model.
- carboxy-gliclazide [endoplasmic reticulum] -> carboxy-gliclazide [cytosol]. CRGLZitr, no gene assigned. Closed in the default model.
- carboxy-gliclazide [cytosol] -> carboxy-gliclazide [extracellular]. excretion of carboxy-gliclazide into hepatic vein, no gene assigned. PMID 8825191. Closed in the default model.
- H+ + NADPH + O2 + cerivastatin-M1 -> H2O + NADP+ + cerivastatin-M24 in the endoplasmic reticulum. hydroxylation of cerivastatin-M1 to M24 in hepatocytes (EC 1.14.14.1, 1.14.13.-), encoded by CYP2C8 or CYP3A4. PMID 10976657, 12433802, 9172950, 10976657, 20739906, 9804052, 11129127. Closed in the default model.
- cerivastatin-M24 [endoplasmic reticulum] -> cerivastatin-M24 [cytosol]. CRVSM24itr, no gene assigned. Closed in the default model.
- ATP [cytosol] + H2O [cytosol] + cerivastatin-M24 [cytosol] -> ADP [cytosol] + H+ [cytosol] + Pi [cytosol] + cerivastatin-M24 [extracellular]. efflux of cerivastatin-M24 into bile, encoded by ABCG2. Closed in the default model.